bin6_SPAdes_re-assembly_contigs.fa_assembly.RAST.mdl (vicru93/Community-scale-metabolic-modelling-in-AD): Pentose phosphate pathway
Organism: an organism or community that the file does not name
9 reactions and 17 genes.
The model file names no subsystems; reactions are grouped by the subsystem or pathway that their identifiers have in BiGG, VMH, KEGG or MetaCyc, so a group may be only a fragment of its pathway.

- ATP + D-Ribose → ADP + H+ + ribose-5-phosphate in the cytosol. ATP:D-ribose 5-phosphotransferase (EC 2.7.1.15), encoded by bin6_SPAdes_re-assembly_contigs.fa_assembly.RAST.CDS.2296 and bin6_SPAdes_re-assembly_contigs.fa_assembly.RAST.CDS.2296_mRNA. Rhea 13698, 13700; KEGG R01051; MetaNetX MNXR106804, MNXR140148.
- ATP + ribose-5-phosphate ⇌ AMP + H+ + PRPP in the cytosol. ATP:D-ribose-5-phosphate diphosphotransferase (EC 2.7.6.1), encoded by bin6_SPAdes_re-assembly_contigs.fa_assembly.RAST.CDS.542_mRNA and bin6_SPAdes_re-assembly_contigs.fa_assembly.RAST.CDS.542. Rhea 15612; KEGG R01049; MetaNetX MNXR106802.
- Glyceraldehyde3-phosphate + Sedoheptulose7-phosphate ⇌ ribose-5-phosphate + D-Xylulose5-phosphate in the cytosol. Sedoheptulose-7-phosphate:D-glyceraldehyde-3-phosphate glycolaldehyde transferase (EC 2.2.1.1), encoded by (bin6_SPAdes_re-assembly_contigs.fa_assembly.RAST.CDS.2037 and bin6_SPAdes_re-assembly_contigs.fa_assembly.RAST.CDS.2037_mRNA) or (bin6_SPAdes_re-assembly_contigs.fa_assembly.RAST.CDS.2036_mRNA and bin6_SPAdes_re-assembly_contigs.fa_assembly.RAST.CDS.2036). Rhea 10511; KEGG R01641; MetaNetX MNXR107105.
- Ribose 1-phosphate ⇌ ribose-5-phosphate in the cytosol. D-Ribose 1,5-phosphomutase (EC 5.4.2.7, 5.4.2.2), encoded by bin6_SPAdes_re-assembly_contigs.fa_assembly.RAST.CDS.1970 and bin6_SPAdes_re-assembly_contigs.fa_assembly.RAST.CDS.1970_mRNA. Rhea 18796; KEGG R01057; MetaNetX MNXR106810.
- H2O + 6-phospho-D-glucono-1-5-lactone → H+ + 6-Phospho-D-gluconate in the cytosol. 6-Phospho-D-glucono-1,5-lactone lactonohydrolase (EC 3.1.1.31), encoded by bin6_SPAdes_re-assembly_contigs.fa_assembly.RAST.CDS.1060. Rhea 12557, 12559; KEGG R02035; MetaNetX MNXR102539.
- NADP + 6-Phospho-D-gluconate → NADPH + CO2 + D-Ribulose5-phosphate in the cytosol. 6-Phospho-D-gluconate:NADP+ 2-oxidoreductase (decarboxylating) (EC 1.1.1.351, 1.1.1.44), encoded by bin6_SPAdes_re-assembly_contigs.fa_assembly.RAST.CDS.1062 and bin6_SPAdes_re-assembly_contigs.fa_assembly.RAST.CDS.1062_mRNA. Rhea 10119, 10117; KEGG R01528; MetaNetX MNXR100389.
- deoxyribose-1-phosphate ⇌ deoxyribose-5-phosphate in the cytosol. 2-Deoxy-D-ribose 1-phosphate 1,5-phosphomutase (EC 5.4.2.7), encoded by bin6_SPAdes_re-assembly_contigs.fa_assembly.RAST.CDS.1970 and bin6_SPAdes_re-assembly_contigs.fa_assembly.RAST.CDS.1970_mRNA. KEGG R02749; MetaNetX MNXR138715, MNXR141960.
- deoxyribose-5-phosphate ⇌ Acetaldehyde + Glyceraldehyde3-phosphate in the cytosol. 2-deoxy-D-ribose-5-phosphate acetaldehyde-lyase (D-glyceraldehyde-3-phosphate-forming) (EC 4.1.2.4), encoded by bin6_SPAdes_re-assembly_contigs.fa_assembly.RAST.CDS.2467_mRNA and bin6_SPAdes_re-assembly_contigs.fa_assembly.RAST.CDS.1978 and bin6_SPAdes_re-assembly_contigs.fa_assembly.RAST.CDS.1978_mRNA and bin6_SPAdes_re-assembly_contigs.fa_assembly.RAST.CDS.2467. KEGG R01066; MetaNetX MNXR141859, MNXR97787.
- ADP + H+ + deoxyribose-5-phosphate ⇌ ATP + Thyminose in the cytosol. Deoxyribokinase (EC 2.7.1.15), encoded by bin6_SPAdes_re-assembly_contigs.fa_assembly.RAST.CDS.2296 and bin6_SPAdes_re-assembly_contigs.fa_assembly.RAST.CDS.2296_mRNA. Rhea 30874; KEGG R02750; MetaNetX MNXR141961, MNXR126494.